One subsystem of SRR9275512.asm1 (Gibbons-Lab/2021_microbiome_course_data), a genome-scale metabolic model of an organism or community that the file does not name: 18 reactions and 17 genes.
The model file names no subsystems; reactions are grouped by the subsystem or pathway that their identifiers have in BiGG, VMH, KEGG or MetaCyc, so a group may be only a fragment of its pathway.

1. Dihydroxy-acid dehydratase (2,3-dihydroxy-3-methylbutanoate), EC 4.2.1.9
   (R)-2,3-Dihydroxy-3-methylbutanoate -> 3-Methyl-2-oxobutanoate + H2O  (cytosol)
   Genes: k141_23_85

2. 2-isopropylmalate synthase, EC 2.3.3.13
   3-Methyl-2-oxobutanoate + Acetyl-CoA + H2O -> 3-Carboxy-3-hydroxy-4-methylpentanoate + CoA + H+  (cytosol)
   Genes: k141_0_182

3. 2-isopropylmalate hydratase, EC 4.2.1.33
   2-Isopropylmaleate + H2O <-> 3-Carboxy-3-hydroxy-4-methylpentanoate  (cytosol)
   Genes: k141_31_349 or k141_31_350 or (k141_31_349 and k141_31_350)

4. Valine transaminase, EC 2.6.1.42, 2.6.1.6
   2-Oxoglutarate + L-Valine <-> 3-Methyl-2-oxobutanoate + L-Glutamate  (cytosol)
   Genes: k141_0_88 or k141_43_133

5. Valine-pyruvate aminotransferase, EC 2.6.1.66
   3-Methyl-2-oxobutanoate + L-Alanine <-> Pyruvate + L-Valine  (cytosol)
   Genes: k141_37_32

6. 2-aceto-2-hydroxybutanoate synthase, EC 2.2.1.6
   2-Oxobutanoate + H+ + Pyruvate -> (S)-2-Aceto-2-hydroxybutanoate + CO2  (cytosol)
   Genes: k141_31_308 or k141_31_309 or (k141_31_308 and k141_31_309)

7. Ketol-acid reductoisomerase (2-Acetolactate), EC 1.1.1.86
   (S)-2-Aceto-2-hydroxybutanoate + H+ + NADPH <-> (R)-2,3-Dihydroxy-3-methylpentanoate + NADP+  (cytosol)
   Genes: k141_0_93 or k141_0_94

8. Dihydroxy-acid dehydratase (2,3-dihydroxy-3-methylpentanoate), EC 4.2.1.9
   (R)-2,3-Dihydroxy-3-methylpentanoate -> (S)-3-Methyl-2-oxopentanoate + H2O  (cytosol)
   Genes: k141_23_85

9. Isoleucine transaminase, EC 2.6.1.42
   2-Oxoglutarate + L-Isoleucine <-> (S)-3-Methyl-2-oxopentanoate + L-Glutamate  (cytosol)
   Genes: k141_0_84 or k141_43_133

10. Leucine transaminase, EC 2.6.1.42, 2.6.1.6, 2.6.1.67
   2-Oxoglutarate + L-Leucine <-> 4-Methyl-2-oxopentanoate + L-Glutamate  (cytosol)
   Genes: k141_0_84 or k141_43_133

11. Acetolactate synthase, EC 2.2.1.6
   H+ + 2 Pyruvate -> (S)-2-Acetolactate + CO2  (cytosol)
   Genes: k141_31_308 or k141_31_309 or (k141_31_308 and k141_31_309)

12. Ketol-acid reductoisomerase (2,3-dihydroxy-3-methylbutanoate), EC 1.1.1.383, 1.1.1.86
   (R)-2,3-Dihydroxy-3-methylbutanoate + NADP+ <-> (S)-2-Acetolactate + H+ + NADPH  (cytosol)
   Genes: k141_0_93 or k141_0_94

13. IBHH
   2 methylbutyraldehyde + NADH <-> H+ + Isobutanol + NAD+  (cytosol)
   Genes: k141_31_137 or k141_31_211

14. 3-isopropylmalate dehydrogenase, EC 1.1.1.85
   3-Carboxy-2-hydroxy-4-methylpentanoate + NAD+ -> 3-Carboxy-4-methyl-2-oxopentanoate + H+ + NADH  (cytosol)
   Genes: k141_12_23

15. 2-Oxo-4-methyl-3-carboxypentanoate decarboxylation, EC 1.1.1.85
   3-Carboxy-4-methyl-2-oxopentanoate + H+ -> 4-Methyl-2-oxopentanoate + CO2  (cytosol)
   Genes: k141_12_23 (can also be spontaneous)

16. 3-isopropylmalate dehydratase, EC 4.2.1.33
   3-Carboxy-2-hydroxy-4-methylpentanoate <-> 2-Isopropylmaleate + H2O  (cytosol)
   Genes: k141_31_349 or k141_31_350 or (k141_31_349 and k141_31_350)

17. L-threonine deaminase, EC 4.3.1.19
   L-Threonine -> 2-Oxobutanoate + Ammonium  (cytosol)
   Genes: k141_31_308 or k141_31_309 or k141_40_3 or k141_43_35

18. Isoleucine biosynthesi step i
   2-Oxobutanoate + Hydroxy ethyl Thiamin diphosphate -> (S)-2-Aceto-2-hydroxybutanoate + Thiamine diphosphate  (cytosol)
   Genes: k141_31_308 or (k141_31_308 and k141_31_309)

Subsystem: Valine, leucine, and isoleucine metabolism